Polyprenyl Metabolism in an organism or community that the file does not name
Subsystem of SRR9220741.asm1 (Gibbons-Lab/2021_microbiome_course_data), a genome-scale metabolic model of an organism or community that the file does not name. It holds 8 reactions and 3 genes.
The model file names no subsystems; reactions are grouped by the subsystem or pathway that their identifiers have in BiGG, VMH, KEGG or MetaCyc, so a group may be only a fragment of its pathway.

reaction | equation | compartment | EC | gene rule | PMID
HMEDS | 2-C-methyl-D-erythritol 2,4-cyclodiphosphate + 2 Reduced ferredoxin → 2 Oxidized ferredoxin + H2O + Hmbpp c | cytosol | - | k141_7_71 | -
HMEDR | 2 H+ + Hmbpp c + NADH → H2O + Isopentenyl diphosphate + NAD+ | cytosol | - | k141_35_68 | -
DCPDPS | Farnesyl diphosphate + 7 Isopentenyl diphosphate → (E,E,E,E,E,E,E,Z,Z) Decaprenyl diphosphate + 7 Diphosphate | cytosol | - | - | -
UDPDPS2 | (E,E,E,E,E,E,E,Z,Z) Decaprenyl diphosphate + Isopentenyl diphosphate + H+ → Diphosphate + Undecaprenyl diphosphate | cytosol | - | k141_7_74 | -
DPPS: Decaprenyl synthase | Farnesyl diphosphate + 7 Isopentenyl diphosphate → All trans Decaprenyl diphosphate + 7 Diphosphate | cytosol | 2.5.1.91 | k141_7_74 | -
UDPDPS: Undecaprenyl-diphosphate synthase | All trans Decaprenyl diphosphate + Isopentenyl diphosphate + H+ → Diphosphate + Undecaprenyl diphosphate | cytosol | - | k141_7_74 | -
IPDPUDCT | Geranylgeranyl diphosphate + 7 Isopentenyl diphosphate + H+ → 7 Diphosphate + Undecaprenyl diphosphate | cytosol | - | k141_7_74 | -
MECDPDH: 2C-methyl-D-erythritol 2,4 cyclodiphosphate dehydratase | 2-C-methyl-D-erythritol 2,4-cyclodiphosphate + H+ → 1-hydroxy-2-methyl-2-(E)-butenyl 4-diphosphate + H2O | cytosol | - | k141_7_71 | -